One subsystem of s_thermophilus_LMD_9 (BioSystemsUM/lab_models), a genome-scale metabolic model of an organism or community that the file does not name: 4 reactions and 4 genes.

1. Beta-fructofuranosidase, EC 3.2.1.26
   Sucrose 6-phosphate + H2O → Alpha-D-glucose 6 phosphate + Beta-D-fructose  (cytoplasm)
   Genes: STER_0521
   KEGG R03921

2. R02111_(Starch+Orthophosphate=>Amylose+D-Glucose1-phosphate), EC 2.4.1.1
   Starch + Phosphate → Amylose + D-Glucose 1-phosphate  (cytoplasm)
   Genes: STER_1573
   KEGG R02111

3. R05196_(Amylose+nD-Glucose=>nMaltose), EC 2.4.1.25
   Amylose + Alpha D-glucose → Maltose  (cytoplasm)
   Genes: STER_1010
   KEGG R05196

4. UTP-glucose-1-phosphate uridylyltransferase (irreversible), EC 2.7.7.9
   H+ + UTP + D-Glucose 1-phosphate → UDPglucose + Diphosphate  (cytoplasm)
   Genes: STER_1995
   KEGG R00289

Subsystem: Starch and sucrose metabolism